One subsystem of PlantCoreMetabolism v2.0.0 (cropsinsilico/tissue-specific-FBA-models), a genome-scale metabolic model of an organism or community that the file does not name: 4 reactions.

- 5 H+ [mitochondrion] + UBIQUINONE [mitochondrion innermembrane interacting with cristal space] + NADH [mitochondrion] -> NAD [mitochondrion] + 4 H+ [mitochondrial intermembrane space] + UBIQUINOL [mitochondrion innermembrane interacting with cristal space]. NADH-DEHYDROG-A-RXN:NADH dehydrogenase (ubiquinone) (EC 1.6.5.3), no gene assigned.
- UBIQUINONE [mitochondrion innermembrane interacting with inter membrane space] + NADH [mitochondrion] + 5 H+ [mitochondrion] -> 4 H+ [cytoplasm] + NAD [mitochondrion] + UBIQUINOL [mitochondrion innermembrane interacting with inter membrane space]. NADH-DEHYDROG-A-RXN:NADH dehydrogenase (ubiquinone) (EC 1.6.5.3), no gene assigned.
- H2O + 0.3 H+ + NADP -> 0.3 aPi + NAD + 0.7 Pi in the cytoplasm. RXN-7703:NIL (EC 3.1.3.-), no gene assigned.
- 0.35 aATP + NADH + 0.65 ATP -> NADPH + 0.5 ADP + 0.85 H+ + 0.5 aADP in the cytoplasm. NADH-KINASE-RXN:NIL (EC 2.7.1.86), no gene assigned.

Subsystem: NAD/NADHphosphorylationanddephosphorylation